One subsystem of AGORA2 Bacillus subtilis subsp spizizenii DV1 B 1, a genome-scale metabolic model of Bacillus subtilis subsp spizizenii DV1 B 1, version 2.01: 8 reactions and 12 genes.

1. Acetoacetyl Coenzyme A:Acetate Coa-Transferase, EC 6.2.1.16
   Acetoacetate + ATP + CoA => Acetoacetyl-CoA + AMP + Diphosphate  (cytosol)
   Genes: GYQ_RS0109965 and (GYQ_RS0114425 or GYQ_RS0105725 or GYQ_RS0102550 or GYQ_RS0109965 or GYQ_RS0105775)

2. Acetate Coenzyme A Ligase (ADP-Forming), EC 6.2.1.13
   ATP + CoA + Propionate => ADP + phosphate + Propanoyl-CoA  (cytosol)
   Genes: GYQ_RS0114940 and unknown gene

3. 2-Methylcitrate Synthase, EC 2.3.3.5
   H2O + Oxaloacetate + Propanoyl-CoA => 2-methylcitrate(3-) + CoA + H+  (cytosol)
   Genes: GYQ_RS0112080

4. 2-methylcitrate dehydratase, EC 4.2.1.79
   2-methylcitrate(3-) => (Z)-but-2-ene-1,2,3-tricarboxylate + H2O  (cytosol)
   Genes: GYQ_RS0112075

5. 2-Methylisocitrate Dehydratase, EC 4.2.1.99
   (Z)-but-2-ene-1,2,3-tricarboxylate + H2O <=> (2S,3R)-3-hydroxybutane-1,2,3-tricarboxylate  (cytosol)
   Genes: GYQ_RS0109825

6. methylisocitrate lyase, EC 4.1.3.30
   (2S,3R)-3-hydroxybutane-1,2,3-tricarboxylate <=> Pyruvate + Succinate  (cytosol)
   Genes: GYQ_RS0112070

7. Phosphate acetyltransferase, EC 2.3.1.8
   phosphate + Propanoyl-CoA => CoA + Propanoyl phosphate  (cytosol)
   Genes: GYQ_RS0119195

8. Propionate kinase, EC 2.7.2.1
   ADP + Propanoyl phosphate <=> ATP + Propionate  (cytosol)
   Genes: GYQ_RS0114830

Subsystem: Propanoate metabolism